# Metabolic pathways - Neurospora crassa (part 8 of 9)
KEGG pathway ncr01100
Organism: Neurospora crassa (Eukaryotes > Fungi > Ascomycetes > Sordariomycetes)
Genes are placed on KEGG's reference pathway by orthology. The organism may not use every step.

[Further reactions]
- Tetrahydrobiopterin <=> 7,8-Dihydrobiopterin. Tetrahydrobiopterin + NADP+ <=> 7,8-Dihydrobiopterin + NADPH + H+ (R11765, EC 1.5.1.3). Catalysed by dihydrofolate reductase: NCU16651.
- Naringenin <=> Naringenin 7-O-beta-D-glucoside. Naringenin 7-O-beta-D-glucoside + H2O <=> Naringenin + beta-D-Glucose (R13081, EC 3.2.1.21). Catalysed by beta-glucosidase: gh3-1, gh3-4, gh3-5, gh3-6, gh3-2, gh3-3.
- Tyramine <=> 4-Hydroxyphenylacetaldehyde. Tyramine + H2O + Oxygen <=> 4-Hydroxyphenylacetaldehyde + Ammonia + Hydrogen peroxide (R02382, EC 1.4.3.21). Catalysed by primary-amine oxidase: NCU05518, NCU09406.
- Very-long-chain acyl-CoA <=> Very-long-chain trans-2,3-dehydroacyl-CoA. Very-long-chain acyl-CoA + NADP+ <=> Very-long-chain trans-2,3-dehydroacyl-CoA + NADPH + H+ (R10828, EC 1.3.1.93). Catalysed by very-long-chain enoyl-CoA reductase: NCU03362.
- 1,3-Diaminopropane <=> 3-Aminopropanal. 1,3-Diaminopropane + Oxygen + H2O <=> 3-Aminopropanal + Ammonia + Hydrogen peroxide (R03139, EC 1.4.3.21). Catalysed by primary-amine oxidase: NCU05518, NCU09406.
- (S)-4-Hydroxymandelonitrile <=> Dhurrin. Dhurrin + H2O <=> (S)-4-Hydroxymandelonitrile + beta-D-Glucose (R10035, EC 3.2.1.21). Catalysed by beta-glucosidase: gh1-1; beta-glucosidase: gh3-1, gh3-4, gh3-5, gh3-6, gh3-2, gh3-3.
- Sphinganine <=> Sphinganine 1-phosphate. ATP + Sphinganine <=> ADP + Sphinganine 1-phosphate (R02976, EC 2.7.1.91). Catalysed by sphingosine kinase: NCU07937.
- Sphinganine 1-phosphate <=> Ethanolamine phosphate. Sphinganine 1-phosphate <=> Ethanolamine phosphate + Hexadecanal (R02464, EC 4.1.2.27). Catalysed by sphinganine-1-phosphate aldolase: NCU06761.
- Sphinganine <=> Dihydroceramide. Dihydroceramide + H2O <=> Fatty acid + Sphinganine (R06518, EC 3.5.1.23). Catalysed by dihydroceramidase: NCU02969; neutral ceramidase: NCU04721, NCU10359.
- Dihydroceramide <=> Phytoceramide. Dihydroceramide + 2 Ferrocytochrome b5 + Oxygen + 2 H+ <=> Phytoceramide + 2 Ferricytochrome b5 + H2O (R06526, EC 1.14.18.5). Catalysed by sphinganine C4-monooxygenase: NCU06465.
- Sphinganine <=> Sphinganine 1-phosphate. Sphinganine 1-phosphate + H2O <=> Sphinganine + Orthophosphate (R06520, EC 3.1.3.4, 3.1.3.-). Catalysed by dihydrosphingosine 1-phosphate phosphatase: NCU03504.
- Sphinganine <=> Phytosphingosine. Sphinganine + 2 Ferrocytochrome b5 + Oxygen + 2 H+ <=> Phytosphingosine + 2 Ferricytochrome b5 + H2O (R06525, EC 1.14.18.5). Catalysed by sphinganine C4-monooxygenase: NCU06465.
- Phytosphingosine <=> Phytoceramide. C26-CoA + Phytosphingosine <=> CoA + Phytoceramide (R06527, EC 2.3.1.297). Catalysed by very-long-chain ceramide synthase: NCU00008, NCU02468.
- Phytosphingosine <=> Phytoceramide. Phytoceramide + H2O <=> Fatty acid + Phytosphingosine (R06528, EC 3.5.1.23). Catalysed by neutral ceramidase: NCU04721, NCU10359.
- N-Acylsphingosine <=> Sphingomyelin. Sphingomyelin + H2O <=> N-Acylsphingosine + Choline phosphate (R02541, EC 3.1.4.12). Catalysed by sphingomyelin phosphodiesterase 2: NCU03243.
- S-(Hydroxymethyl)glutathione <=> S-Formylglutathione. S-(Hydroxymethyl)glutathione + NAD+ <=> S-Formylglutathione + NADH + H+ (R06983, EC 1.1.1.284). Catalysed by S-(hydroxymethyl)glutathione dehydrogenase / alcohol dehydrogenase: NCU06652.
- S-Formylglutathione <=> Formate. S-Formylglutathione + H2O <=> Formate + Glutathione (R00527, EC 3.1.2.12). Catalysed by S-formylglutathione hydrolase: NCU00173.
- Molybdoenzyme molybdenum cofactor <=> Thio-molybdenum cofactor. Molybdoenzyme molybdenum cofactor + L-Cysteine + Reduced acceptor + H+ <=> Thio-molybdenum cofactor + L-Alanine + H2O + Acceptor (R11583, EC 2.8.1.9). Catalysed by molybdenum cofactor sulfurtransferase: NCU02777.
- Dopamine <=> 3,4-Dihydroxyphenylacetaldehyde. Dopamine + H2O + Oxygen <=> 3,4-Dihydroxyphenylacetaldehyde + Ammonia + Hydrogen peroxide (R04300, EC 1.4.3.21). Catalysed by primary-amine oxidase: NCU05518, NCU09406.
- Dopamine <=> 3-Methoxytyramine. S-Adenosyl-L-methionine + Dopamine <=> S-Adenosyl-L-homocysteine + 3-Methoxytyramine (R04301, EC 2.1.1.6). Catalysed by catechol O-methyltransferase: NCU07919.
- Homovanillate <=> 3,4-Dihydroxyphenylacetate. S-Adenosyl-L-methionine + 3,4-Dihydroxyphenylacetate <=> S-Adenosyl-L-homocysteine + Homovanillate (R03304, EC 2.1.1.6). Catalysed by catechol O-methyltransferase: NCU07919.
- 5-Oxoproline <=> L-Glutamate. ATP + 5-Oxoproline + 2 H2O <=> ADP + Orthophosphate + L-Glutamate (R00251, EC 3.5.2.9). Catalysed by 5-oxoprolinase (ATP-hydrolysing): NCU04569.
- Propanoate <=> Propanoyl-CoA. ATP + Propanoate + CoA <=> AMP + Diphosphate + Propanoyl-CoA (R00925, EC 6.2.1.1, 6.2.1.17). Catalysed by acetyl-CoA synthetase: acu-5; propionyl-CoA synthetase: NCU01417.
- Propanoate <=> Propanoyl phosphate. ATP + Propanoate <=> ADP + Propanoyl phosphate (R01353, EC 2.7.2.1). Catalysed by acetate kinase: NCU02712.
- D-Tagatose 6-phosphate <=> D-Tagatose 1,6-bisphosphate. D-Tagatose 6-phosphate + ATP <=> D-Tagatose 1,6-bisphosphate + ADP (R03236, EC 2.7.1.11). Catalysed by 6-phosphofructokinase 1: emp-3.
- D-Tagatose 6-phosphate <=> D-Tagatose 1,6-bisphosphate. CTP + D-Tagatose 6-phosphate <=> CDP + D-Tagatose 1,6-bisphosphate (R03237, EC 2.7.1.11). Catalysed by 6-phosphofructokinase 1: emp-3.
- D-Tagatose 6-phosphate <=> D-Tagatose 1,6-bisphosphate. UTP + D-Tagatose 6-phosphate <=> UDP + D-Tagatose 1,6-bisphosphate (R03238, EC 2.7.1.11). Catalysed by 6-phosphofructokinase 1: emp-3.
- D-Tagatose 6-phosphate <=> D-Tagatose 1,6-bisphosphate. ITP + D-Tagatose 6-phosphate <=> IDP + D-Tagatose 1,6-bisphosphate (R03239, EC 2.7.1.11). Catalysed by 6-phosphofructokinase 1: emp-3.
- myo-Inositol 4-phosphate <=> myo-Inositol. myo-Inositol 4-phosphate + H2O <=> myo-Inositol + Orthophosphate (R01186, EC 3.1.3.25). Catalysed by myo-inositol-1(or 4)-monophosphatase: qa-X, NCU06348.
- D-myo-Inositol 1,4,5-trisphosphate <=> 1D-myo-Inositol 1,4,5,6-tetrakisphosphate. ATP + D-myo-Inositol 1,4,5-trisphosphate <=> ADP + 1D-myo-Inositol 1,4,5,6-tetrakisphosphate (R05800, EC 2.7.1.151). Catalysed by inositol-polyphosphate multikinase: NCU06315.
- 1D-myo-Inositol 1,4,5,6-tetrakisphosphate <=> 1D-myo-Inositol 1,3,4,5,6-pentakisphosphate. ATP + 1D-myo-Inositol 1,4,5,6-tetrakisphosphate <=> ADP + 1D-myo-Inositol 1,3,4,5,6-pentakisphosphate (R05801, EC 2.7.1.151). Catalysed by inositol-polyphosphate multikinase: NCU06315.
- 4-Aminobutyraldehyde <=> 4-Aminobutanoate. 4-Aminobutyraldehyde + NADP+ + H2O <=> 4-Aminobutanoate + NADPH + H+ (R01986, EC 1.2.1.3). Catalysed by aldehyde dehydrogenase (NAD+): NCU00378, NCU03415, NCU07053.
- 4-Aminobutyraldehyde <=> 4-Aminobutanoate. 4-Aminobutyraldehyde + NAD+ + H2O <=> 4-Aminobutanoate + NADH + H+ (R02549, EC 1.2.1.3). Catalysed by aldehyde dehydrogenase (NAD+): NCU00378, NCU03415, NCU07053.
- N-Methylputrescine <=> 1-Methylpyrrolinium. N-Methylputrescine + Oxygen + H+ <=> 1-Methylpyrrolinium + Hydrogen peroxide + Ammonia (R04027, EC 1.4.3.21). Catalysed by primary-amine oxidase: NCU05518, NCU09406.
- 5-Hydroxy-L-tryptophan <=> 5-Hydroxy-N-formylkynurenine. 5-Hydroxy-L-tryptophan + Oxygen <=> 5-Hydroxy-N-formylkynurenine (R02702, EC 1.13.11.52). Catalysed by indoleamine 2,3-dioxygenase: NCU01402, NCU05752, NCU09184.
- L-Adrenaline <=> L-Metanephrine. S-Adenosyl-L-methionine + L-Adrenaline <=> S-Adenosyl-L-homocysteine + L-Metanephrine (R02920, EC 2.1.1.6). Catalysed by catechol O-methyltransferase: NCU07919.
- 3,4-Dihydroxymandelaldehyde <=> 3,4-Dihydroxyphenylethyleneglycol. 3,4-Dihydroxyphenylethyleneglycol + NAD+ <=> 3,4-Dihydroxymandelaldehyde + NADH + H+ (R04880, EC 1.1.1.1). Catalysed by S-(hydroxymethyl)glutathione dehydrogenase / alcohol dehydrogenase: NCU06652; alcohol dehydrogenase, propanol-preferring: adh-1, NCU02476.
- 3,4-Dihydroxyphenylethyleneglycol <=> 3-Methoxy-4-hydroxyphenylethyleneglycol. S-Adenosyl-L-methionine + 3,4-Dihydroxyphenylethyleneglycol <=> S-Adenosyl-L-homocysteine + 3-Methoxy-4-hydroxyphenylethyleneglycol (R04881, EC 2.1.1.6). Catalysed by catechol O-methyltransferase: NCU07919.
- 3,4-Dihydroxymandelate <=> 3-Methoxy-4-hydroxymandelate. S-Adenosyl-L-methionine + 3,4-Dihydroxymandelate <=> S-Adenosyl-L-homocysteine + 3-Methoxy-4-hydroxymandelate (R04887, EC 2.1.1.6). Catalysed by catechol O-methyltransferase: NCU07919.
- L-Noradrenaline <=> L-Normetanephrine. S-Adenosyl-L-methionine + L-Noradrenaline <=> S-Adenosyl-L-homocysteine + L-Normetanephrine (R02534, EC 2.1.1.6). Catalysed by catechol O-methyltransferase: NCU07919.
- Creatinine <=> N-Methylhydantoin. Creatinine + H2O <=> N-Methylhydantoin + Ammonia (R02922, EC 3.5.4.21). Catalysed by cytosine/creatinine deaminase: NCU07413.
- L-Glutamate 5-semialdehyde <=> L-Glutamate. L-Glutamate 5-semialdehyde + NAD+ + H2O <=> L-Glutamate + NADH + H+ (R00245, EC 1.2.1.88). Catalysed by 1-pyrroline-5-carboxylate dehydrogenase: NCU03076.
- 3'-Phosphoadenylyl sulfate <=> Adenylyl sulfate. 3'-Phosphoadenylyl sulfate + H2O <=> Adenylyl sulfate + Orthophosphate (R00508, EC 3.1.3.7). Catalysed by 3'(2'), 5'-bisphosphate nucleotidase: NCU04069, NCU05342, NCU09567.
- D-Galactose <=> D-Galactonate. D-Galactose + Oxygen + H2O <=> D-Galactonate + Hydrogen peroxide (R01098, EC 1.1.3.9). Catalysed by galactose oxidase: NCU09209.
- Arabinan <=> L-Arabinose. Arabinan + H2O <=> Arabinan + L-Arabinose (R01762, EC 3.2.1.55). Catalysed by alpha-L-arabinofuranosidase: NCU02343; non-reducing end alpha-L-arabinofuranosidase: NCU09775.
- Lactose <=> alpha-D-Glucose + D-Galactose. Lactose + H2O <=> alpha-D-Glucose + D-Galactose (R01678, EC 3.2.1.23). Catalysed by beta-galactosidase: gh2-3 (NCU00810), gh2-2 (NCU05956).
- 1-Alkyl-2-acylglycerol <=> 1-Alkyl-2-acylglycerophosphoethanolamine. CDP-ethanolamine + 1-Alkyl-2-acylglycerol <=> CMP + 1-Alkyl-2-acylglycerophosphoethanolamine (R06364, EC 2.7.8.1). Catalysed by ethanolaminephosphotransferase: NCU01993, NCU03223.
- sn-Glycerol 3-phosphate <=> Glycerol. sn-Glycerol 3-phosphate + H2O <=> Glycerol + Orthophosphate (R00841, EC 3.1.3.21). Catalysed by glycerol-1-phosphatase: pdx-3 (NCU03068).
- sn-Glycerol 3-phosphate <=> Glycerone phosphate. sn-Glycerol 3-phosphate + NAD+ <=> Glycerone phosphate + NADH + H+ (R00842, EC 1.1.1.8). Catalysed by glycerol-3-phosphate dehydrogenase (NAD+): NCU00742.
- sn-Glycerol 3-phosphate <=> Glycerol. ATP + Glycerol <=> ADP + sn-Glycerol 3-phosphate (R00847, EC 2.7.1.30). Catalysed by glycerol kinase: NCU06005.
- sn-Glycerol 3-phosphate <=> Glycerone phosphate. sn-Glycerol 3-phosphate + FAD <=> Glycerone phosphate + FADH2 (R00848, EC 1.1.5.3). Catalysed by glycerol-3-phosphate dehydrogenase: NCU05454.
- 1-Acyl-sn-glycerol 3-phosphate <=> Acylglycerone phosphate. 1-Acyl-sn-glycerol 3-phosphate + NADP+ <=> Acylglycerone phosphate + NADPH + H+ (R02756, EC 1.1.1.101). Catalysed by 1-acylglycerone phosphate reductase: NCU02922, NCU07904.
- O-Alkylglycerone phosphate <=> 1-Alkyl-sn-glycero-3-phosphate. 1-Alkyl-sn-glycero-3-phosphate + NADP+ <=> O-Alkylglycerone phosphate + NADPH + H+ (R04360, EC 1.1.1.101). Catalysed by 1-acylglycerone phosphate reductase: NCU02922, NCU07904.
- 2-Acetyl-1-alkyl-sn-glycero-3-phosphocholine <=> 1-Organyl-2-lyso-sn-glycero-3-phosphocholine. Acetyl-CoA + 1-Organyl-2-lyso-sn-glycero-3-phosphocholine <=> CoA + 2-Acetyl-1-alkyl-sn-glycero-3-phosphocholine (R03437, EC 2.3.1.67). Catalysed by lysophospholipid acyltransferase: NCU06194.
- 1-Organyl-2-lyso-sn-glycero-3-phosphocholine <=> 1-Radyl-2-acyl-sn-glycero-3-phosphocholine. 1-Radyl-2-acyl-sn-glycero-3-phosphocholine + H2O <=> 1-Organyl-2-lyso-sn-glycero-3-phosphocholine + Carboxylate (R07387, EC 3.1.1.4). Catalysed by TAG lipase / steryl ester hydrolase / phospholipase A2 / LPA acyltransferase: NCU09407; cytosolic phospholipase A2: NCU08298.
- 2-Acetyl-1-alkyl-sn-glycero-3-phosphocholine <=> 1-Organyl-2-lyso-sn-glycero-3-phosphocholine. 2-Acetyl-1-alkyl-sn-glycero-3-phosphocholine + H2O <=> 1-Organyl-2-lyso-sn-glycero-3-phosphocholine + Acetate (R04452, EC 3.1.1.47). Catalysed by platelet-activating factor acetylhydrolase: NCU07476, NCU09548; platelet-activating factor acetylhydrolase IB subunit alpha: nudf-1 (NCU04312), NCU04534.
- 1,2-Diacyl-sn-glycerol <=> Triacylglycerol. Phospholipid + 1,2-Diacyl-sn-glycerol <=> Lysophospholipid + Triacylglycerol (R05333, EC 2.3.1.158). Catalysed by phospholipid:diacylglycerol acyltransferase: NCU02416.
- 1,2-Diacyl-sn-glycerol <=> Phosphatidate. CTP + 1,2-Diacyl-sn-glycerol <=> CDP + Phosphatidate (R09944, EC 2.7.1.174). Catalysed by diacylglycerol kinase (CTP): NCU03381.
- N-Acetyl-D-glucosamine 6-phosphate <=> D-Glucosamine 6-phosphate. N-Acetyl-D-glucosamine 6-phosphate + H2O <=> D-Glucosamine 6-phosphate + Acetate (R02059, EC 3.5.1.25). Catalysed by N-acetylglucosamine-6-phosphate deacetylase: NCU04725.
- cis-4-Hydroxy-D-proline <=> 1-Pyrroline-4-hydroxy-2-carboxylate. cis-4-Hydroxy-D-proline + Oxygen <=> 1-Pyrroline-4-hydroxy-2-carboxylate + Hydrogen peroxide (R04221, EC 1.4.3.3). Catalysed by D-amino-acid oxidase: NCU06558.
- 3-(Methylthio)propanoate <=> 1,2-Dihydroxy-5-(methylthio)pent-1-en-3-one. 1,2-Dihydroxy-5-(methylthio)pent-1-en-3-one + Oxygen <=> 3-(Methylthio)propanoate + Formate + CO (R07363, EC 1.13.11.53). Catalysed by 1,2-dihydroxy-3-keto-5-methylthiopentene dioxygenase: NCU00147.
- 1-Aminocyclopropane-1-carboxylate <=> 2-Oxobutanoate. 1-Aminocyclopropane-1-carboxylate + H2O <=> 2-Oxobutanoate + Ammonia (R00997, EC 3.5.99.7). Catalysed by 1-aminocyclopropane-1-carboxylate deaminase: NCU04657.
- Ethylene oxide <=> Ethylene glycol. Ethylene oxide + H2O <=> Ethylene glycol (R05842, EC 3.3.2.10). Catalysed by soluble epoxide hydrolase / lipid-phosphate phosphatase: NCU02924.
- Methanol <=> Formaldehyde. Methanol + Oxygen <=> Formaldehyde + Hydrogen peroxide (R00608, EC 1.1.3.13). Catalysed by alcohol oxidase: NCU01853.
- Phytic acid <=> 1-Diphosinositol pentakisphosphate. ATP + Phytic acid <=> ADP + 1-Diphosinositol pentakisphosphate (R05799, EC 2.7.4.24). Catalysed by inositol-hexakisphosphate/diphosphoinositol-pentakisphosphate 1-kinase: NCU07010.
- 1-Diphosinositol pentakisphosphate <=> 1D-myo-Inositol 1,5-bis(diphosphate) 2,3,4,6-tetrakisphosphate. ATP + 1-Diphosinositol pentakisphosphate <=> ADP + 1D-myo-Inositol 1,5-bis(diphosphate) 2,3,4,6-tetrakisphosphate (R10548, EC 2.7.4.21). Catalysed by inositol-hexakisphosphate 5-kinase: NCU03546.
- Phytic acid <=> 5-PP-InsP5. ATP + Phytic acid <=> ADP + 5-PP-InsP5 (R09087, EC 2.7.4.21). Catalysed by inositol-hexakisphosphate 5-kinase: NCU03546.
- 5-PP-InsP5 <=> 1D-myo-Inositol 1,5-bis(diphosphate) 2,3,4,6-tetrakisphosphate. ATP + 5-PP-InsP5 <=> ADP + 1D-myo-Inositol 1,5-bis(diphosphate) 2,3,4,6-tetrakisphosphate (R08964, EC 2.7.4.24). Catalysed by inositol-hexakisphosphate/diphosphoinositol-pentakisphosphate 1-kinase: NCU07010.
- 1-Acylglycerol <=> 1,2-Diacyl-sn-glycerol. Acyl-CoA + 1-Acylglycerol <=> CoA + 1,2-Diacyl-sn-glycerol (R03755, EC 2.3.1.22). Catalysed by 2-acylglycerol O-acyltransferase 2: NCU02665.
- 1-Acylglycerol <=> 1,2-Diacyl-sn-glycerol. 2,3-Dehydroacyl-CoA + 1-Acylglycerol <=> CoA + 1,2-Diacyl-sn-glycerol (R03756, EC 2.3.1.22). Catalysed by 2-acylglycerol O-acyltransferase 2: NCU02665.
- Globotriaosylceramide <=> Globoside. H2O + Globoside <=> N-Acetyl-D-galactosamine + Globotriaosylceramide (R05963, EC 3.2.1.52). Catalysed by hexosaminidase: NCU10852.
- GM3 <=> GM2. GM2 + H2O <=> GM3 + N-Acetyl-D-galactosamine (R06004, EC 3.2.1.52). Catalysed by hexosaminidase: NCU10852.
- Pectate <=> D-Galacturonate. Pectate + H2O <=> D-Galacturonate + Pectate (R01982, EC 3.2.1.15, 3.2.1.67). Catalysed by polygalacturonase: gh28-1; galacturan 1,4-alpha-galacturonidase: gh28-2.
- Pectate <=> 4-(4-Deoxy-alpha-D-gluc-4-enuronosyl)-D-galacturonate. Pectate <=> 4-(4-Deoxy-alpha-D-gluc-4-enuronosyl)-D-galacturonate + Pectate (R02361, EC 4.2.2.2). Catalysed by pectate lyase: NCU06326; pectate lyase: NCU08176.
- Phosphatidylethanolamine <=> Phosphatidate. Phosphatidylethanolamine + H2O <=> Ethanolamine + Phosphatidate (R02051, EC 3.1.4.4). Catalysed by phospholipase D1/2: NCU03955, NCU06342, NCU10400.
- CDP-diacylglycerol <=> Phosphatidylglycerophosphate. CDP-diacylglycerol + sn-Glycerol 3-phosphate <=> CMP + Phosphatidylglycerophosphate (R01801, EC 2.7.8.5). Catalysed by CDP-diacylglycerol---glycerol-3-phosphate 3-phosphatidyltransferase: NCU01141.
- Phosphatidylglycerophosphate <=> Phosphatidylglycerol. Phosphatidylglycerophosphate + H2O <=> Phosphatidylglycerol + Orthophosphate (R02029, EC 3.1.3.27). Catalysed by phosphatidylglycerophosphatase: NCU01371.
- CDP-diacylglycerol + Phosphatidylglycerol <=> Cardiolipin. Phosphatidylglycerol + CDP-diacylglycerol <=> Cardiolipin + CMP (R02030, EC 2.7.8.41). Catalysed by cardiolipin synthase (CMP-forming): NCU00135.
- D-Glucose 6-phosphate <=> D-Glucose. ATP + D-Glucose <=> ADP + D-Glucose 6-phosphate (R00299, EC 2.7.1.1). Catalysed by hexokinase: NCU00575, emp-1, NCU04728.
- D-Glucose 6-phosphate <=> D-Fructose 6-phosphate (R00771, EC 5.3.1.9). Catalysed by glucose-6-phosphate isomerase: gpi-1.
- D-Glucose 6-phosphate <=> 1D-myo-Inositol 3-phosphate (R07324, EC 5.5.1.4). Catalysed by myo-inositol-1-phosphate synthase: inl (NCU06666).
- D-Ornithine <=> 5-Amino-2-oxopentanoic acid. D-Ornithine + H2O + Oxygen <=> 5-Amino-2-oxopentanoic acid + Ammonia + Hydrogen peroxide (R02457, EC 1.4.3.3). Catalysed by D-amino-acid oxidase: NCU06558.
- D-Ornithine <=> D-Arginine. D-Arginine + H2O <=> D-Ornithine + Urea (R02458, EC 3.5.3.10). Catalysed by guanidinobutyrase / D-arginase: NCU01348, NCU02084, NCU11320.
- Lactosylceramide <=> Glucosylceramide. Lactosylceramide + H2O <=> Glucosylceramide + D-Galactose (R03355, EC 3.2.1.23). Catalysed by beta-galactosidase: gh2-3, gh2-2.
- Lactosylceramide sulfate <=> Gangliotriaosylceramide-II3 sulfate. Gangliotriaosylceramide-II3 sulfate + H2O <=> Lactosylceramide sulfate + N-Acetyl-D-galactosamine (R12963, EC 3.2.1.52). Catalysed by hexosaminidase: NCU10852.
- Glutathione <=> Cys-Gly. Glutathione + H2O <=> Cys-Gly + L-Glutamate (R00494, EC 3.4.19.13). Catalysed by gamma-glutamyltranspeptidase / glutathione hydrolase: NCU01753, NCU04130.
- Cys-Gly <=> Glycine + L-Cysteine. Cys-Gly + H2O <=> L-Cysteine + Glycine (R00899, EC 3.4.13.-). Catalysed by Cys-Gly metallodipeptidase DUG1: NCU07153.
- Glutathione <=> (5-L-Glutamyl)-L-amino acid. Glutathione + L-Amino acid <=> Cys-Gly + (5-L-Glutamyl)-L-amino acid (R01262, EC 2.3.2.2). Catalysed by gamma-glutamyltranspeptidase / glutathione hydrolase: NCU01753, NCU04130.
- Glutathione <=> R-S-Glutathione. RX + Glutathione <=> Halide + R-S-Glutathione (R03522, EC 2.5.1.18). Catalysed by glutathione S-transferase: NCU00549, gst-3 (NCU01320), gst-2 (NCU04109), NCU04676, NCU05706, gst-1 (NCU05780).
- R-S-Glutathione <=> R-S-Cysteinylglycine. R-S-Glutathione + H2O <=> R-S-Cysteinylglycine + L-Glutamate (R03916, EC 2.3.2.2). Catalysed by gamma-glutamyltranspeptidase / glutathione hydrolase: NCU01753, NCU04130.
- R-S-Cysteinylglycine <=> S-Substituted L-cysteine. R-S-Cysteinylglycine + H2O <=> S-Substituted L-cysteine + Glycine (R04951, EC 3.4.13.-). Catalysed by Cys-Gly metallodipeptidase DUG1: NCU07153.
- Glutathione disulfide <=> Glutathione. 2 Glutathione + NADP+ <=> Glutathione disulfide + NADPH + H+ (R00115, EC 1.8.1.7). Catalysed by glutathione reductase (NADPH): NCU03339.
- Glutathione <=> 5-Oxoproline + Cys-Gly. Glutathione <=> Cys-Gly + 5-Oxoproline (R11861, EC 4.3.2.7). Catalysed by glutathione-specific gamma-glutamylcyclotransferase: NCU02737.
- Glutathione disulfide <=> Glutathione. 2 Glutathione + ROOH <=> Glutathione disulfide + H2O + ROH (R12578, EC 1.11.1.27). Catalysed by glutaredoxin/glutathione-dependent peroxiredoxin: rhd (NCU06031).
- Dolichyl diphosphate <=> Dolichyl phosphate. Dolichyl diphosphate + H2O <=> Dolichyl phosphate + Orthophosphate (R01004, EC 3.6.1.43). Catalysed by dolichyldiphosphatase: NCU03718.
- Nitroalkane <=> Nitrite. Ethylnitronate + Oxygen + Reduced FMN <=> Acetaldehyde + Nitrite + FMN + H2O (R00025, EC 1.13.12.16). Catalysed by nitronate monooxygenase: npd-1 (NCU03949).
- P1,P3-Bis(5'-adenosyl) triphosphate <=> ADP. P1,P3-Bis(5'-adenosyl) triphosphate + H2O <=> ADP + AMP (R00187, EC 3.6.1.29). Catalysed by bis(5'-adenosyl)-triphosphatase: NCU08293.
- 4-Hydroxy-2-oxoglutarate <=> Glyoxylate. 4-Hydroxy-2-oxoglutarate <=> Pyruvate + Glyoxylate (R00470, EC 4.1.3.16). Catalysed by 4-hydroxy-2-oxoglutarate aldolase: NCU04744, NCU05977.
- L-Asparagine <=> L-Aspartate. L-Asparagine + H2O <=> L-Aspartate + Ammonia (R00485, EC 3.5.1.1). Catalysed by L-asparaginase: NCU05624.
- Formamide <=> Ammonia. Formamide + H2O <=> Formate + Ammonia (R00524, EC 3.5.1.49). Catalysed by formamidase: NCU02361.
- Nitrile <=> Ammonia. Nitrile + 2 H2O <=> Carboxylate + Ammonia (R00540, EC 3.5.5.1). Catalysed by nitrilase: NCU00437, NCU01838, NCU05387.
- L-Asparagine <=> L-Aspartate. ATP + L-Aspartate + L-Glutamine + H2O <=> AMP + Diphosphate + L-Asparagine + L-Glutamate (R00578, EC 6.3.5.4). Catalysed by asparagine synthase (glutamine-hydrolysing): NCU04303.
- ITP <=> IDP. ITP + H2O <=> IDP + Orthophosphate (R00719, EC 3.6.1.5). Catalysed by Golgi apyrase: NCU08027.
- IDP <=> IMP. IDP + H2O <=> IMP + Orthophosphate (R00961, EC 3.6.1.5). Catalysed by Golgi apyrase: NCU08027.
- ITP <=> IMP. ITP + H2O <=> IMP + Diphosphate (R00720, EC 3.6.1.66). Catalysed by XTP/dITP diphosphohydrolase: NCU01441.
- ITP <=> IDP. ATP + IDP <=> ADP + ITP (R00722, EC 2.7.4.6). Catalysed by nucleoside-diphosphate kinase: ndk-1.
- Ethanol <=> Acetaldehyde. Ethanol + NADP+ <=> Acetaldehyde + NADPH + H+ (R00746, EC 1.1.1.2). Catalysed by alcohol dehydrogenase (NADP+): NCU00260, NCU04823, NCU08402.
- Ethanol <=> Acetaldehyde. Ethanol + NAD+ <=> Acetaldehyde + NADH + H+ (R00754, EC 1.1.1.1). Catalysed by S-(hydroxymethyl)glutathione dehydrogenase / alcohol dehydrogenase: NCU06652; alcohol dehydrogenase, propanol-preferring: adh-1, NCU02476.
- 2-(alpha-Hydroxyethyl)thiamine diphosphate <=> Acetaldehyde. Acetaldehyde + Thiamin diphosphate <=> 2-(alpha-Hydroxyethyl)thiamine diphosphate (R00755, EC 4.1.1.1). Catalysed by pyruvate decarboxylase: cfp (NCU02193), ilv-5 (NCU02397).
- Mannitol <=> D-Fructose. Mannitol + NADP+ <=> D-Fructose + NADPH + H+ (R00870, EC 1.1.1.138). Catalysed by mannitol 2-dehydrogenase (NADP+): NCU09041.
- D-Sorbitol <=> D-Fructose. D-Sorbitol + NAD+ <=> D-Fructose + NADH + H+ (R00875, EC 1.1.1.14). Catalysed by L-iditol 2-dehydrogenase: NCU01905, NCU07022.
- Dolichyl phosphate D-mannose <=> GDP-mannose + Dolichyl phosphate. GDP-mannose + Dolichyl phosphate <=> GDP + Dolichyl phosphate D-mannose (R01009, EC 2.4.1.83). Catalysed by dolichol-phosphate mannosyltransferase: dpm (NCU07965); dolichol phosphate-mannose biosynthesis regulatory protein: NCU00067; dolichol-phosphate mannosyltransferase subunit 3: NCU05544.
- D-Ribose <=> D-Ribose 5-phosphate. ATP + D-Ribose <=> ADP + D-Ribose 5-phosphate (R01051, EC 2.7.1.15). Catalysed by ribokinase: NCU04339.
- ADP-ribose <=> D-Ribose 5-phosphate. ADP-ribose + H2O <=> AMP + D-Ribose 5-phosphate (R01054, EC 3.6.1.13, 3.6.1.-). Catalysed by ADP-ribose diphosphatase: NCU00548, NCU08568.
- Nicotinamide-beta-riboside <=> Nicotinamide. Nicotinamide-beta-riboside + H2O <=> Nicotinamide + D-Ribose (R01273, EC 3.2.2.3). Catalysed by uridine nucleosidase: NCU02055.
- 2-Oxosuccinamate <=> Oxaloacetate. 2-Oxosuccinamate + H2O <=> Oxaloacetate + Ammonia (R00348, EC 3.5.1.3). Catalysed by omega-amidase: NCU06726.
- Acyl-[acyl-carrier protein] <=> trans-2,3-Dehydroacyl-[acyl-carrier protein]. Acyl-[acyl-carrier protein] + NADP+ <=> trans-2,3-Dehydroacyl-[acyl-carrier protein] + NADPH + H+ (R01404, EC 1.3.1.-). Catalysed by fatty acid synthase subunit beta, fungi type: cel-2; mitochondrial enoyl-[acyl-carrier protein] reductase / trans-2-enoyl-CoA reductase: NCU00655.
- Formamide <=> Hydrogen cyanide. Formamide <=> Hydrogen cyanide + H2O (R01408, EC 4.2.1.66). Catalysed by cyanide hydratase: NCU04697.
- 5-Methylcytosine <=> Thymine. 5-Methylcytosine + H2O <=> Thymine + Ammonia (R01411, EC 3.5.4.1). Catalysed by cytosine/creatinine deaminase: NCU07413.
- 1,4-beta-D-Xylan <=> D-Xylose. D-Xylose + 1,4-beta-D-Xylan <=> 1,4-beta-D-Xylan + H2O (R01433, EC 3.2.1.37). Catalysed by xylan 1,4-beta-xylosidase: NCU09652; xylan 1,4-beta-xylosidase: gh3-8 (NCU00709), gh3-7 (NCU09923).
- D-Arabinono-1,4-lactone <=> Dehydro-D-arabinono-1,4-lactone. D-Arabinono-1,4-lactone + Oxygen <=> Dehydro-D-arabinono-1,4-lactone + Hydrogen peroxide (R02715, EC 1.1.3.37). Catalysed by D-arabinono-1,4-lactone oxidase: NCU03188.
- D-Xylose <=> D-Xylonolactone. D-Xylose + NADP+ <=> D-Xylonolactone + NADPH + H+ (R01430, EC 1.1.1.179). Catalysed by D-xylose 1-dehydrogenase (NADP+, D-xylono-1,5-lactone-forming): NCU01704.
- D-Xylose <=> Xylitol. Xylitol + NADP+ <=> D-Xylose + NADPH + H+ (R01431, EC 1.1.1.307, 1.1.1.431). Catalysed by D-xylose reductase: xr (NCU08384).
- D-Xylose <=> Xylitol. Xylitol + NAD+ <=> D-Xylose + NADH + H+ (R09477, EC 1.1.1.307, 1.1.1.430). Catalysed by D-xylose reductase: xr.
- Deoxycytidine <=> dCMP. dCMP + H2O <=> Deoxycytidine + Orthophosphate (R01664, EC 3.1.3.89). Catalysed by 5'-deoxynucleotidase: NCU04470.
- Pyridoxal <=> Pyridoxine. Pyridoxine + NADP+ <=> Pyridoxal + NADPH + H+ (R01708, EC 1.1.1.65). Catalysed by pyridoxine 4-dehydrogenase: NCU02930, NCU07402, mig-9 (NCU09141).
- Pyridoxal <=> Pyridoxamine. Pyridoxamine + H2O + Oxygen <=> Pyridoxal + Ammonia + Hydrogen peroxide (R01710, EC 1.4.3.5). Catalysed by pyridoxamine 5'-phosphate oxidase: pdx-4.
- Pyridoxal <=> Pyridoxine. Pyridoxine + Oxygen <=> Pyridoxal + Hydrogen peroxide (R01711, EC 1.4.3.5). Catalysed by pyridoxamine 5'-phosphate oxidase: pdx-4.
- (R)-S-Lactoylglutathione <=> (R)-Lactate. (R)-S-Lactoylglutathione + H2O <=> Glutathione + (R)-Lactate (R01736, EC 3.1.2.6). Catalysed by hydroxyacylglutathione hydrolase: NCU03749.
- O-Acetyl-L-homoserine <=> L-Homoserine. Acetyl-CoA + L-Homoserine <=> CoA + O-Acetyl-L-homoserine (R01776, EC 2.3.1.31). Catalysed by homoserine O-acetyltransferase/O-succinyltransferase: met-5.
- Quinate <=> 3-Dehydroquinate. Quinate + NAD+ <=> 3-Dehydroquinate + NADH + H+ (R01872, EC 1.1.1.24). Catalysed by quinate dehydrogenase: qa-3 (NCU06025).
- ADP-ribose <=> alpha-D-Ribose 1-phosphate. ADP-ribose + H2O <=> alpha-D-Ribose 1-phosphate + AMP (R01885, EC 3.6.1.21). Catalysed by ADP-sugar diphosphatase: NCU11186.
- D-Glucosamine <=> D-Glucosamine 6-phosphate. ATP + D-Glucosamine <=> ADP + D-Glucosamine 6-phosphate (R01961, EC 2.7.1.1). Catalysed by hexokinase: NCU00575, emp-1, NCU04728.
- D-Glucosamine <=> D-Glucosaminide. D-Glucosamine + D-Glucosaminide <=> D-Glucosaminide + H2O (R01966, EC 3.2.1.165). Catalysed by exo-1,4-beta-D-glucosaminidase: NCU09042.
- O-Acetyl-L-homoserine <=> L-Homocysteine. O-Acetyl-L-homoserine + Thiosulfate + Thioredoxin + H+ <=> L-Homocysteine + Sulfite + Thioredoxin disulfide + Acetate (R02026). Catalysed by cystathionine gamma-synthase: met-7, NCU05093, NCU08117.
- Imidazole-4-acetaldehyde <=> Imidazole-4-acetate. Imidazole-4-acetaldehyde + NAD+ + H2O <=> Imidazole-4-acetate + NADH + H+ (R04065, EC 1.2.1.3). Catalysed by aldehyde dehydrogenase (NAD+): NCU00378, NCU03415, NCU07053.
- D-Mannitol 1-phosphate <=> D-Fructose 6-phosphate. D-Mannitol 1-phosphate + NAD+ <=> D-Fructose 6-phosphate + NADH + H+ (R00758, EC 1.1.1.17). Catalysed by mannitol-1-phosphate 5-dehydrogenase: NCU07318.
- 5alpha-Pregnane-3,20-dione <=> Progesterone. 5alpha-Pregnane-3,20-dione + NADP+ <=> Progesterone + NADPH + H+ (R02208, EC 1.3.1.22). Catalysed by 3-oxo-5-alpha-steroid 4-dehydrogenase 3 / polyprenol reductase: NCU00387.
- Arachidonate <=> Phosphatidylcholine. Phosphatidylcholine + H2O <=> 1-Acyl-sn-glycero-3-phosphocholine + Arachidonate (R01317, EC 3.1.1.4). Catalysed by TAG lipase / steryl ester hydrolase / phospholipase A2 / LPA acyltransferase: NCU09407; cytosolic phospholipase A2: NCU08298.
- 14,15-EET <=> 14,15-DHET. 14,15-EET + H2O <=> 14,15-DHET (R07108, EC 3.3.2.10). Catalysed by soluble epoxide hydrolase / lipid-phosphate phosphatase: NCU02924.
- 11,12-EET <=> 11,12-DHET. 11,12-EET + H2O <=> 11,12-DHET (R07109, EC 3.3.2.10). Catalysed by soluble epoxide hydrolase / lipid-phosphate phosphatase: NCU02924.
- 8,9-EET <=> 8,9-DHET. 8,9-EET + H2O <=> 8,9-DHET (R07110, EC 3.3.2.10). Catalysed by soluble epoxide hydrolase / lipid-phosphate phosphatase: NCU02924.
- 5,6-EET <=> 5,6-DHET. 5,6-EET + H2O <=> 5,6-DHET (R07111, EC 3.3.2.10). Catalysed by soluble epoxide hydrolase / lipid-phosphate phosphatase: NCU02924.
- Nicotinamide-beta-riboside <=> Nicotinamide D-ribonucleotide. Nicotinamide D-ribonucleotide + H2O <=> Nicotinamide-beta-riboside + Orthophosphate (R02323, EC 3.1.3.-). Catalysed by IMP and pyridine-specific 5'-nucleotidase: NCU01945; pyrimidine and pyridine-specific 5'-nucleotidase: NCU05264.
- Nicotinamide D-ribonucleotide <=> NAD+. NAD+ + H2O <=> AMP + Nicotinamide D-ribonucleotide (R00103, EC 3.6.1.22). Catalysed by NAD+ diphosphatase: NCU00293.
- Nicotinamide D-ribonucleotide <=> NAD+. ATP + Nicotinamide D-ribonucleotide <=> Diphosphate + NAD+ (R00137, EC 2.7.7.1, 2.7.7.18). Catalysed by nicotinamide mononucleotide adenylyltransferase: nic-5; nicotinamide-nucleotide adenylyltransferase: NCU08736.
- Nicotinamide-beta-riboside <=> Nicotinamide D-ribonucleotide. ATP + Nicotinamide-beta-riboside <=> ADP + Nicotinamide D-ribonucleotide (R02324, EC 2.7.1.22). Catalysed by nicotinamide/nicotinate riboside kinase: NCU01500.
- L-Rhamnofuranose <=> L-Rhamnono-1,4-lactone. L-Rhamnofuranose + NAD+ <=> L-Rhamnono-1,4-lactone + NADH + H+ (R03942, EC 1.1.1.173). Catalysed by L-rhamnose 1-dehydrogenase: NCU09035.
